AGORA 1.03 Porphyromonas uenonis DSM 23387: Histidine metabolism
Organism: Porphyromonas uenonis DSM 23387
4 reactions and 5 genes.

1. Histidase (HISD)
   L-histidine → Ammonium + Urocanate  (cytosol)
   Genes: g.242244.CDS.519

2. Urocanase (URCN), EC 4.2.1.49
   H2O + Urocanate → 4-Imidazolone-5-propanoate  (cytosol)
   Genes: g.242244.CDS.1442

3. Imidazolonepropionase (IZPN), EC 3.5.2, 3.5.2.7
   4-Imidazolone-5-propanoate + H2O → N-Formimidoyl-L-glutamate + H+  (cytosol)
   Genes: g.242244.CDS.868 or g.242244.CDS.733

4. formimidoylglutamase (FGLU), EC 3.5.3.8
   N-Formimidoyl-L-glutamate + H2O + H+ → Formamide + L-glutamate(1-)  (cytosol)
   Genes: g.242244.CDS.157